AGORA2 Salmonella enterica subsp enterica serovar Montevideo str 556152: Glutamate metabolism
Organism: Salmonella enterica subsp enterica serovar Montevideo str 556152
11 reactions and 17 genes.

1. D-Glutamate hydro-lyase (cyclizing) (GLUHL)
   D-Glutamate <=> 5-Oxo-D-proline + H2O  (cytosol)
   Genes: SEEM6152_RS41580

2. glutamate racemase (GLUR), EC 5.1.1.3
   D-Glutamate <=> L-glutamate  (cytosol)
   Genes: 871586.3.2794.peg

3. L-Alanine Transaminase (ALATA_L), EC 2.6.1.2
   2-Oxoglutarate + L-alanine <=> L-glutamate + Pyruvate  (cytosol)
   Genes: 871586.3.4539.peg

4. ATP:L-glutamate 1-phosphotransferase (G1PT)
   ATP + L-glutamate + H+ <=> ADP + L-Glutamyl 1-phosphate  (cytosol)
   Genes: WP_000111274.1 or SEEM6152_RS32430

5. Glutamine Synthetase (GLNS), EC 6.3.1.2
   ATP + L-glutamate + Ammonium => ADP + L-glutamine + H+ + phosphate  (cytosol)
   Genes: 871586.3.2914_18.peg

6. glutaminase (GLUN), EC 1.4.1.13, 1.4.7.1, 3.5.1.2, 3.5.1.38, 4.3.3.6, 6.3.4.2, 6.3.5.2, 6.3.5.4, 6.3.5.5
   L-glutamine + H2O => L-glutamate + Ammonium  (cytosol)
   Genes: 871586.3.4067.peg

7. Glutamate Decarboxylase (GLUDC), EC 4.1.1.15
   L-glutamate + H+ => 4-Aminobutanoate + CO2  (cytosol)
   Genes: WP_001278580.1 or WP_000978690.1

8. 4-aminobutyrate transaminase (ABTA), EC 2.6.1.19
   4-Aminobutanoate + 2-Oxoglutarate => L-glutamate + Succinic semialdehyde  (cytosol)
   Genes: SEEM6152_RS31100

9. L-Glutamate:NADP+ oxidoreductase (transaminating) (GLUOX), EC 1.4.1.13
   2 L-glutamate + NADP+ <=> 2-Oxoglutarate + L-glutamine + H+ + NADPH  (cytosol)
   Genes: SEEM6152_RS38140 and (SEEM6152_RS38135 or SEEM6152_RS41635 or SEEM6152_RS43615)

10. glutamate synthase (NADH2) (GLUSx), EC 1.4.1.13
   2-Oxoglutarate + L-glutamine + H+ + NADH => 2 L-glutamate + NAD+  (cytosol)
   Genes: 871586.3.2959_2.peg or 871586.3.2960_1.peg or 871586.3.4127_2.peg

11. 1-pyrroline-5-carboxylate dehydrogenase (P5CD), EC 1.5.1.12
   1-Pyrroline-5-carboxylate + 2 H2O + NAD+ => L-glutamate + H+ + NADH  (cytosol)